Reactions with no subsystem in Geobacillus thermoglucosidasius (strain C56-YS93) (part 1 of 6)
Subsystem of Path2Models BMID000000141669, a genome-scale metabolic model of Geobacillus thermoglucosidasius (strain C56-YS93). It holds 823 reactions and 621 genes.

1. Cystathionine L-homocysteine-lyase (deaminating), EC 4.4.1.8
   H2O + cystathionine ⇌ homocysteine zwitterion + NH4(+) + pyruvate  (intracellular)
   Genes: Geoth_0625 or Geoth_1097 or Geoth_3009

2. RXN-14033
   alpha-aminobutyric acid + H2O ⇌ 2-oxobutanoate + NH4(+) + 2 H(+)  (intracellular)
   Genes: MetaCyc_GHH3_1603_MONOMER

3. MNXR61996_i, EC 2.3.1.-
   formate + propanoyl-CoA ⇌ CoA + 2-oxobutanoate  (intracellular)
   Genes: MetaCyc_GHH3_3988_MONOMER

4. MNXR61515_i, EC 2.3.2.13
   an alkylamine + a [protein]-L-glutamine ⇌ NH4(+) + a protein-N5-alkylglutamine  (intracellular)
   Genes: MetaCyc_GHH3_680_MONOMER

5. MNXR20142_i, EC 1.4.3.2
   H(+) + H2O + dioxygen + L-argininium(1+) ⇌ H(+) + 5-guanidino-2-oxopentanoate + NH4(+) + hydrogen peroxide  (intracellular)
   Genes: MetaCyc_GHH3_1573_MONOMER

6. L-Amino-acid:oxygen oxidoreductase (deaminating), EC 1.4.3.1, 1.4.3.11, 1.4.3.2, 1.4.3.3, 1.4.3.7
   H2O + an L-amino acid + dioxygen ⇌ NH4(+) + hydrogen peroxide + a 2-oxocarboxylate  (intracellular)
   Genes: MetaCyc_GHH3_1573_MONOMER

7. L-Ornithine:2-oxo-acid aminotransferase, EC 2.6.1.13
   L-ornithinium(1+) + a 2-oxocarboxylate ⇌ L-glutamic 5-semialdehyde zwitterion + an L-amino acid  (intracellular)
   Genes: MetaCyc_GHH3_3179_MONOMER

8. MNXR61739_i, EC 3.4.11.1, 3.4.11.14, 3.4.11.16, 3.4.11.9, 3.4.16.5, 3.4.17.1, 3.4.17.18, 3.4.17.19
   H2O + a peptide ⇌ an L-amino acid + a peptide  (intracellular)
   Genes: MetaCyc_GHH3_634_MONOMER or MetaCyc_GHH3_1771_MONOMER

9. MNXR61750_i, EC 3.4.13.19
   dipeptide ⇌ 2 an L-amino acid  (intracellular)
   Genes: MetaCyc_GHH3_2668_MONOMER

10. MNXR36924_i, EC 3.4.13.21
   an L-amino acid + L-aspartate(1-) ⇌ a dipetide with aspartate at N-terminal + H2O  (intracellular)
   Genes: MetaCyc_GHH3_865_MONOMER

11. MNXR61746_i, EC 3.4.11.4
   H2O + tripeptide ⇌ an L-amino acid + dipeptide  (intracellular)
   Genes: MetaCyc_GHH3_1367_MONOMER or MetaCyc_GHH3_2163_MONOMER

12. N-carbamoyl-L-amino acid amidohydrolase, EC 3.5.1.87
   CO(2) + NH4(+) + an L-amino acid ⇌ N-carbamoyl-L-amino acid + H2O  (intracellular)
   Genes: MetaCyc_GHH3_247_MONOMER or MetaCyc_GHH3_2011_MONOMER

13. MNXR61958_i, EC 2.3.2.2
   5-L-glutamyl amino acid + a peptide ⇌ a (5-L-glutamyl)-L-peptide + an L-amino acid  (intracellular)
   Genes: MetaCyc_GHH3_3877_MONOMER

14. MNXR36926_i, EC 3.4.13.9
   L-proline + an L-amino acid ⇌ a dipeptide with proline at carboxy terminal + H2O  (intracellular)
   Genes: MetaCyc_GHH3_921_MONOMER

15. MNXR61811_i, EC 3.4.24.64
   a mitochondrial preprotein including a mitochondrial targeting sequence ⇌ a processed mitochondrial protein + a peptide  (intracellular)
   Genes: MetaCyc_GHH3_2696_MONOMER

16. MNXR61767_i, EC 3.4.19.3, 3.4.19.6
   H2O + a 5-oxoprolyl-peptide ⇌ a peptide + 5-oxo-L-prolinate  (intracellular)
   Genes: MetaCyc_GHH3_2324_MONOMER

17. MNXR61742_i, EC 3.4.11.15, 3.4.11.20, 3.4.11.21, 3.4.11.3, 3.4.11.6, 3.4.18.1, 3.4.21.-, 3.4.21.1, 3.4.21.10, 3.4.21.100, 3.4.21.102, 3.4.21.103, 3.4.21.106, 3.4.21.107, 3.4.21.108, 3.4.21.109, 3.4.21.112, 3.4.21.117, 3.4.21.118, 3.4.21.12, 3.4.21.19, 3.4.21.2, 3.4.21.20, 3.4.21.25, 3.4.21.26, 3.4.21.3, 3.4.21.34, 3.4.21.35, 3.4.21.36, 3.4.21.37, 3.4.21.39, 3.4.21.4, 3.4.21.48, 3.4.21.49, 3.4.21.50, 3.4.21.53, 3.4.21.57, 3.4.21.59, 3.4.21.61, 3.4.21.62, 3.4.21.63, 3.4.21.64, 3.4.21.65, 3.4.21.66, 3.4.21.67, 3.4.21.70, 3.4.21.71, 3.4.21.76, 3.4.21.78, 3.4.21.79, 3.4.21.80, 3.4.21.81, 3.4.21.82, 3.4.21.90, 3.4.21.91, 3.4.21.92, 3.4.21.93, 3.4.21.94, 3.4.21.96, 3.4.21.97, 3.4.21.99, 3.4.22.1, 3.4.22.10, 3.4.22.15, 3.4.22.16, 3.4.22.2, 3.4.22.25, 3.4.22.27, 3.4.22.3, 3.4.22.30, 3.4.22.31, 3.4.22.32, 3.4.22.33, 3.4.22.34, 3.4.22.35, 3.4.22.37, 3.4.22.38, 3.4.22.39, 3.4.22.41, 3.4.22.42, 3.4.22.43, 3.4.22.44, 3.4.22.46, 3.4.22.47, 3.4.22.48, 3.4.22.50, 3.4.22.51, 3.4.22.52, 3.4.22.6, 3.4.22.67, 3.4.22.7, 3.4.22.8, 3.4.23.1, 3.4.23.12, 3.4.23.16, 3.4.23.18, 3.4.23.19, 3.4.23.2, 3.4.23.20, 3.4.23.21, 3.4.23.22, 3.4.23.23, 3.4.23.24, 3.4.23.25, 3.4.23.26, 3.4.23.28, 3.4.23.29, 3.4.23.3, 3.4.23.30, 3.4.23.31, 3.4.23.32, 3.4.23.34, 3.4.23.40, 3.4.23.41, 3.4.23.42, 3.4.23.44, 3.4.23.47, 3.4.23.49, 3.4.23.5, 3.4.24.1, 3.4.24.11, 3.4.24.12, 3.4.24.15, 3.4.24.17, 3.4.24.18, 3.4.24.20, 3.4.24.21, 3.4.24.22, 3.4.24.23, 3.4.24.24, 3.4.24.25, 3.4.24.26, 3.4.24.27, 3.4.24.28, 3.4.24.29, 3.4.24.30, 3.4.24.31, 3.4.24.33, 3.4.24.34, 3.4.24.35, 3.4.24.36, 3.4.24.37, 3.4.24.38, 3.4.24.39, 3.4.24.40, 3.4.24.41, 3.4.24.42, 3.4.24.43, 3.4.24.44, 3.4.24.45, 3.4.24.46, 3.4.24.47, 3.4.24.48, 3.4.24.49, 3.4.24.50, 3.4.24.51, 3.4.24.52, 3.4.24.53, 3.4.24.54, 3.4.24.6, 3.4.24.60, 3.4.24.61, 3.4.24.62, 3.4.24.63, 3.4.24.65, 3.4.24.66, 3.4.24.67, 3.4.24.69, 3.4.24.72, 3.4.24.73, 3.4.24.74, 3.4.24.78, 3.4.24.81, 3.4.24.83, 3.4.24.85, 3.4.25.1, 5.3.4.1
   protein polypeptide chain ⇌ a peptide  (intracellular)
   Genes: MetaCyc_GHH3_4012_MONOMER or MetaCyc_GHH3_455_MONOMER or MetaCyc_GHH3_420_MONOMER or MetaCyc_GHH3_240_MONOMER or MetaCyc_GHH3_308_MONOMER or MetaCyc_GHH3_363_MONOMER or MetaCyc_GHH3_2521_MONOMER or MetaCyc_GHH3_1202_MONOMER or MetaCyc_GHH3_1025_MONOMER or MetaCyc_GHH3_1026_MONOMER

18. MNXR61856_i, EC 3.4.19.1
   2 H(+) + an N-acylated amino acid + a peptide ⇌ an N-acylated peptide + H2O  (intracellular)
   Genes: MetaCyc_GHH3_2980_MONOMER

19. MNXR61744_i, EC 3.4.11.18
   H2O + a protein with N-terminal methionine ⇌ L-methionine zwitterion + a peptide  (intracellular)
   Genes: MetaCyc_GHH3_159_MONOMER or MetaCyc_GHH3_2253_MONOMER

20. MNXR63990_i, EC 2.8.1.8
   2 5'-deoxyadenosine + 2 L-methionine zwitterion + a [lipoyl-carrier protein] N6-lipoyl-L-lysine ⇌ 2 S-adenosyl-L-methionine + a [lipoyl-carrier protein] N6-octanoyl-L-lysine + 2 hydrogen sulfide  (intracellular)
   Genes: MetaCyc_GHH3_606_MONOMER

21. MNXR63989_i, EC 2.3.1.181
   an octanoyl-[acp] + lipoylprotein ⇌ a [lipoyl-carrier protein] N6-octanoyl-L-lysine + holo-[acyl-carrier protein]  (intracellular)

22. MNXR63877_i
   ATP + octanoate + lipoylprotein ⇌ diphosphate(3-) + AMP + a [lipoyl-carrier protein] N6-octanoyl-L-lysine  (intracellular)

23. MNXR63196_i, EC 6.3.4.19
   2 H(+) + diphosphate(3-) + AMP + a [tRNAIle2]-2-lysidine34 ⇌ a [tRNAIle2]-cytidine34 + ATP + L-lysinium(1+)  (intracellular)
   Genes: MetaCyc_GHH3_76_MONOMER

24. MNXR63932_i, EC 2.7.7.41
   H(+) + a 1,2-diacylglycerol-3-phosphate + CTP(3-) ⇌ diphosphate(3-) + a CDP-2,3,4-saturated-diacylglycerol  (intracellular)
   Genes: MetaCyc_GHH3_2714_MONOMER

25. MNXR20176_i, EC 6.3.4.15
   a biotinylated [BCCP monomer] + diphosphate(3-) + AMP ⇌ a [biotin-carboxyl-carrier protein monomer] + ATP + biotin  (intracellular)
   Genes: MetaCyc_GHH3_1295_MONOMER or MetaCyc_GHH3_3954_MONOMER or MetaCyc_GHH3_1528_MONOMER

26. MNXR49040_i, EC 2.8.1.6
   H(+) + biotin + 2 5'-deoxyadenosine + 2 L-methionine zwitterion + an unsulfurated sulfur acceptor ⇌ dethiobiotin(1-) + 2 S-adenosyl-L-methionine + S-sulfanyl-[acceptor]  (intracellular)
   Genes: MetaCyc_GHH3_1795_MONOMER

27. MNXR49618_i
   an L-cysteine desulfurase + S-sulfanyl-[acceptor] ⇌ an [L-cysteine desulfurase]-S-sulfanyl-L-cysteine + a sulfur acceptor  (intracellular)
   Genes: MetaCyc_GHH3_592_MONOMER or MetaCyc_GHH3_898_MONOMER or MetaCyc_GHH3_1074_MONOMER or MetaCyc_GHH3_1110_MONOMER or MetaCyc_GHH3_2090_MONOMER

28. MNXR22265_i
   AMP + an L-cysteine desulfurase + a thiocarboxy-adenylated-[ThiS-Protein] ⇌ an [L-cysteine desulfurase]-S-sulfanyl-L-cysteine + a carboxy-adenylated-[ThiS sulfur-carrier protein]  (intracellular)

29. MNXR24160_i, EC 2.8.1.7
   L-cysteine zwitterion + an L-cysteine desulfurase ⇌ L-alanine zwitterion + an [L-cysteine desulfurase]-S-sulfanyl-L-cysteine  (intracellular)
   Genes: MetaCyc_GHH3_592_MONOMER or MetaCyc_GHH3_898_MONOMER or MetaCyc_GHH3_1074_MONOMER or MetaCyc_GHH3_1110_MONOMER or MetaCyc_GHH3_2090_MONOMER

30. MNXR22178_i, EC 2.8.1.11
   a carboxy-adenylated small subunit of molybdopterin synthase + an [L-cysteine desulfurase]-S-sulfanyl-L-cysteine ⇌ a thiocarboxylated small subunit of molybdopterin synthase + AMP + an L-cysteine desulfurase  (intracellular)

31. MNXR63500_i, EC 2.8.1.12
   2 a small subunit of molybdopterin synthase + molybdopterin(3-) ⇌ 2 a thiocarboxylated small subunit of molybdopterin synthase + precursor Z + H2O  (intracellular)
   Genes: MetaCyc_GHH3_3126_MONOMER

32. MNXR9544_i, EC 4.1.99.18
   diphosphate(3-) + precursor Z ⇌ GTP  (intracellular)
   Genes: MetaCyc_GHH3_3130_MONOMER

33. MNXR37414_i, EC 2.3.1.47
   H(+) + a pimelyl-[acp] + L-alanine zwitterion ⇌ 8-amino-7-oxononanoic acid zwitterion + CO(2) + holo-[acyl-carrier protein]  (intracellular)
   Genes: MetaCyc_GHH3_1584_MONOMER

34. MNXR38007_i, EC 2.3.1.51
   1-palmitoyl-sn-glycerol 3-phosphate + a palmitoyl-[acp] ⇌ dipalmitoyl phosphatidate + holo-[acyl-carrier protein]  (intracellular)

35. MNXR63931_i, EC 2.3.1.51
   a 1,2-diacylglycerol-3-phosphate + holo-[acyl-carrier protein] ⇌ 1-acyl-sn-glycerol 3-phosphate + a 2,3,4-saturated fatty acyl-[acp]  (intracellular)

36. acyl-ACP:sn-glycerol-3-phosphate 1-O-acyltransferase, EC 2.3.1.15
   sn-glycerol 3-phosphate(2-) + acyl-[acyl-carrier protein] ⇌ 1-acyl-sn-glycerol 3-phosphate + holo-[acyl-carrier protein]  (intracellular)
   Genes: MetaCyc_GHH3_2168_MONOMER

37. acyl-ACP:1-acyl-sn-glycerol-3-phosphate 2-O-acyltransferase, EC 2.3.1.51
   a 1,2-diacylglycerol-3-phosphate + holo-[acyl-carrier protein] ⇌ 1-acyl-sn-glycerol 3-phosphate + acyl-[acyl-carrier protein]  (intracellular)
   Genes: MetaCyc_GHH3_1476_MONOMER

38. acyl-[acyl-carrier-protein]:NAD+ oxidoreductase, EC 1.3.1.9
   H(+) + NADH(2-) + a trans-2-enoyl-[acyl-carrier protein] ⇌ NAD(+) + acyl-[acyl-carrier protein]  (intracellular)
   Genes: MetaCyc_GHH3_3080_MONOMER

39. RXN-13835
   acyl-[acyl-carrier protein] + a reduced flavodoxin + dioxygen ⇌ a 7-hydroxy-long-chain acyl-[acp]: + an oxidized flavodoxin + H2O  (intracellular)

40. MNXR20356_i, EC 1.18.1.2
   H(+) + an oxidized flavodoxin + NADPH ⇌ a reduced flavodoxin + NADP(+)  (intracellular)
   Genes: MetaCyc_GHH3_627_MONOMER

41. MNXR24366_i
   H2O + dGTP(3-) + an oxidized flavodoxin ⇌ a reduced flavodoxin + GTP  (intracellular)

42. MNXR24365_i
   H2O + dATP + an oxidized flavodoxin ⇌ ATP + a reduced flavodoxin  (intracellular)

43. MNXR49917_i, EC 1.97.1.4
   S-adenosyl-L-methionine + a reduced flavodoxin + a [formate C acetyltransferase]-glycine ⇌ a [formate C acetyltransferase]-glycin -2-yl radical + a flavodoxin semiquinone + 5'-deoxyadenosine + L-methionine zwitterion  (intracellular)
   Genes: MetaCyc_GHH3_3989_MONOMER

44. MNXR57578_i, EC 4.1.99.19
   2 H(+) + 2-iminoacetate + 5'-deoxyadenosine + L-methionine zwitterion + 4-methylphenol + an oxidized electron acceptor ⇌ S-adenosyl-L-methionine + AH2 + L-tyrosine zwitterion  (intracellular)

45. succinate:acceptor oxidoreductase, EC 1.3.99.1
   AH2 + fumarate(2-) ⇌ succinate(2-) + an oxidized electron acceptor  (intracellular)
   Genes: Geoth_0968 or Geoth_0969 or Geoth_0970 or MetaCyc_GHH3_1004_MONOMER or MetaCyc_GHH3_1005_MONOMER

46. MNXR58323_i, EC 1.14.19.-, 1.14.19.6
   2 H2O + linoleate + an oxidized electron acceptor ⇌ AH2 + oleate + dioxygen  (intracellular)
   Genes: MetaCyc_GHH3_4003_MONOMER

47. MNXR62000_i
   pyruvate + AH2 ⇌ (S)-lactate + an oxidized electron acceptor  (intracellular)

48. MNXR62680_i, EC 1.3.99.-
   AH2 + (2E)-3-[(3aS,4S,5R,7aS)-5-hydroxy-7a-methyl-1-oxo-octahydro-1H-inden-4-yl]prop-2-enoyl-CoA ⇌ 5-hydroxy-3-[(3aS,4S,5R,7aS)-7a-methyl-1,5-dioxo-octahydro-1H-inden-4-yl]propanoyl-CoA + an oxidized electron acceptor  (intracellular)
   Genes: MetaCyc_GHH3_3934_MONOMER

49. MNXR22342_i, EC 1.1.1.145
   H(+) + NADPH + 3-[(3aS,4S,7aS)-7a-methyl-1,5-dioxo-octahydro-1H-inden-4-yl]propanoyl-CoA ⇌ 5-hydroxy-3-[(3aS,4S,5R,7aS)-7a-methyl-1,5-dioxo-octahydro-1H-inden-4-yl]propanoyl-CoA + NADP(+)  (intracellular)

50. 2-dehydro-D-gluconate:NADP+ 2-oxidoreductase, EC 1.1.1.274
   H(+) + NADPH + 2,5-didehydro-D-gluconate ⇌ NADP(+) + 2-dehydro-D-gluconate  (intracellular)
   Genes: MetaCyc_GHH3_3609_MONOMER

51. RXN-14023
   glycolaldehyde + H(+) + NADPH ⇌ ethylene glycol + NADP(+)  (intracellular)
   Genes: MetaCyc_GHH3_287_MONOMER or MetaCyc_GHH3_669_MONOMER or MetaCyc_GHH3_3567_MONOMER or MetaCyc_GHH3_648_MONOMER

52. primary_alcohol:NADP+ oxidoreductase, EC 1.1.1.2, 1.1.1.71
   H(+) + aldehyde + NADPH ⇌ NADP(+) + a primary alcohol  (intracellular)
   Genes: MetaCyc_GHH3_648_MONOMER

53. MNXR61891_i, EC 3.2.1.31
   acceptor beta-D-glucuronoside + H2O ⇌ a primary alcohol + D-glucuronate  (intracellular)

54. MNXR61688_i, EC 3.2.1.139
   H2O + alpha-D-glucosiduronic acid ⇌ H(+) + a primary alcohol + D-glucuronate  (intracellular)
   Genes: MetaCyc_GHH3_2307_MONOMER

55. phosphate-monoester phosphohydrolase, EC 3.1.3.1, 3.1.3.2
   a primary alcohol + phosphate ⇌ phosphate monoester (0) + H2O  (intracellular)
   Genes: MetaCyc_GHH3_2364_MONOMER or MetaCyc_GHH3_3491_MONOMER

56. Carboxylic-ester hydrolase, EC 3.1.1.1
   H(+) + fatty acid anion + a primary alcohol ⇌ carboxylic ester + H2O  (intracellular)
   Genes: MetaCyc_GHH3_3112_MONOMER or MetaCyc_GHH3_3799_MONOMER or MetaCyc_GHH3_467_MONOMER

57. MNXR61450_i, EC 1.11.1.15
   [protein]-disulfide + H2O + a primary alcohol ⇌ alkyl hydroperoxide + 2 peptidyl-cysteine  (intracellular)
   Genes: MetaCyc_GHH3_2138_MONOMER or MetaCyc_GHH3_2200_MONOMER or MetaCyc_GHH3_2919_MONOMER or MetaCyc_GHH3_3421_MONOMER

58. MNXR63926_i, EC 1.11.1.15
   thioredoxin + alkyl hydroperoxide ⇌ thioredoxin disulfide + H2O + a primary alcohol  (intracellular)
   Genes: MetaCyc_GHH3_2138_MONOMER or MetaCyc_GHH3_2200_MONOMER or MetaCyc_GHH3_2919_MONOMER or MetaCyc_GHH3_3421_MONOMER

59. Glycerophosphodiester glycerophosphohydrolase, EC 3.1.4.46
   H2O + glycerol 1-phosphodiester ⇌ H(+) + sn-glycerol 3-phosphate(2-) + a primary alcohol  (intracellular)
   Genes: MetaCyc_GHH3_657_MONOMER or MetaCyc_GHH3_2234_MONOMER or MetaCyc_GHH3_1338_MONOMER

60. MNXR55516_i, EC 1.1.5.3, 1.1.99.5
   Ubiquinone-8 + sn-glycerol 3-phosphate(2-) ⇌ ubiquinol-8 + glycerone phosphate  (intracellular)
   Genes: MetaCyc_GHH3_1554_MONOMER

61. MNXR49865_i, EC 1.1.5.3
   glycerone phosphate + an electron-transfer-related quinol ⇌ an electron-transfer-related quinone + sn-glycerol 3-phosphate(2-)  (intracellular)
   Genes: MetaCyc_GHH3_1554_MONOMER

62. MNXR63900_i, EC 1.1.5.3
   L-glutamine residue + sn-glycerol 3-phosphate(2-) ⇌ an ubiquinol + glycerone phosphate  (intracellular)

63. MNXR62045_i, EC 1.6.5.3
   5 H(+) + NADH(2-) + L-glutamine residue ⇌ 4 H(+) + an ubiquinol + NAD(+)  (intracellular)
   Genes: MetaCyc_GHH3_1930_MONOMER or MetaCyc_GHH3_1933_MONOMER or MetaCyc_GHH3_1935_MONOMER or MetaCyc_GHH3_2232_MONOMER or MetaCyc_GHH3_3887_MONOMER or MetaCyc_GHH3_3888_MONOMER or MetaCyc_GHH3_3892_MONOMER or MetaCyc_GHH3_628_MONOMER

64. MNXR63912_i, EC 1.6.5.3, 1.6.5.9
   H(+) + NADH(2-) + L-glutamine residue ⇌ an ubiquinol + NAD(+)  (intracellular)
   Genes: MetaCyc_GHH3_3888_MONOMER

65. MNXR63940_i, EC 1.7.99.4
   nitrite + H2O + L-glutamine residue ⇌ an ubiquinol + nitrate  (intracellular)
   Genes: MetaCyc_GHH3_2245_MONOMER or MetaCyc_GHH3_2246_MONOMER or MetaCyc_GHH3_2247_MONOMER or MetaCyc_GHH3_2248_MONOMER

66. MNXR62587_i, EC 1.10.3.10, 1.10.3.11
   5 H(+) + 2 H2O + 2 L-glutamine residue ⇌ 5 H(+) + 2 an ubiquinol + dioxygen  (intracellular)
   Genes: MetaCyc_GHH3_3301_MONOMER or MetaCyc_GHH3_3302_MONOMER

67. MNXR63906_i, EC 1.10.3.-
   4 H(+) + 2 H2O + 2 L-glutamine residue ⇌ 4 H(+) + 2 an ubiquinol + dioxygen  (intracellular)
   Genes: MetaCyc_GHH3_3301_MONOMER or MetaCyc_GHH3_3302_MONOMER

68. MNXR64189_i, EC 1.3.5.1
   succinate(2-) + L-glutamine residue ⇌ an ubiquinol + fumarate(2-)  (intracellular)
   Genes: MetaCyc_GHH3_1004_MONOMER

69. MNXR61449_i, EC 1.10.2.2
   2 a reduced c-type cytochrome + L-glutamine residue ⇌ an ubiquinol + 2 ferricytochrome c  (intracellular)

70. MNXR61961_i, EC 1.1.5.2
   beta-D-glucose + L-glutamine residue ⇌ an ubiquinol + D-glucono-1,5-lactone  (intracellular)
   Genes: MetaCyc_GHH3_1951_MONOMER

71. MNXR63948_i, EC 1.3.5.2, 1.3.99.11
   (S)-dihydroorotate + L-glutamine residue ⇌ an ubiquinol + orotate  (intracellular)
   Genes: MetaCyc_GHH3_2817_MONOMER

72. MNXR61472_i, EC 1.7.2.3
   H2O + 2 ferricytochrome c + trimethylamine ⇌ 2 H(+) + 2 a reduced c-type cytochrome + trimethylamine N-oxide  (intracellular)
   Genes: MetaCyc_GHH3_1969_MONOMER or MetaCyc_GHH3_4027_MONOMER

73. MNXR61920_i, EC 1.1.2.4
   2 H(+) + 2 a reduced c-type cytochrome + pyruvate ⇌ 2 ferricytochrome c + (R)-lactate  (intracellular)
   Genes: MetaCyc_GHH3_4098_MONOMER or MetaCyc_GHH3_259_MONOMER or MetaCyc_GHH3_1755_MONOMER or MetaCyc_GHH3_1757_MONOMER or MetaCyc_GHH3_3550_MONOMER

74. MNXR63083_i, EC 1.7.2.-
   3 H(+) + a reduced c-type cytochrome + nitric oxide ⇌ ferricytochrome c + hydroxylamine  (intracellular)

75. MNXR62554_i, EC 1.7.2.4
   H2O + 2 ferricytochrome c + dinitrogen ⇌ 2 H(+) + 2 a reduced c-type cytochrome + dinitrogen oxide  (intracellular)

76. MNXR62050_i, EC 1.7.2.5
   H2O + 2 ferricytochrome c + dinitrogen oxide ⇌ 2 H(+) + 2 a reduced c-type cytochrome + 2 nitric oxide  (intracellular)
   Genes: MetaCyc_GHH3_3139_MONOMER

77. MNXR61914_i, EC 1.9.3.1
   2 H2O + 4 ferricytochrome c ⇌ 4 a reduced c-type cytochrome + dioxygen  (intracellular)
   Genes: MetaCyc_GHH3_1772_MONOMER or MetaCyc_GHH3_1773_MONOMER or MetaCyc_GHH3_2881_MONOMER or MetaCyc_GHH3_2882_MONOMER or MetaCyc_GHH3_2879_MONOMER or MetaCyc_GHH3_2880_MONOMER

78. MNXR62051_i, EC 1.7.2.1
   H2O + nitric oxide + ferricytochrome c ⇌ 2 H(+) + nitrite + a reduced c-type cytochrome  (intracellular)
   Genes: MetaCyc_GHH3_3133_MONOMER

79. MNXR19333_i, EC 1.13.12.16
   nitroethane + dioxygen ⇌ nitrite + acetaldehyde + MNXM9214_i  (intracellular)
   Genes: MetaCyc_GHH3_1635_MONOMER or MetaCyc_GHH3_2322_MONOMER or MetaCyc_GHH3_2900_MONOMER

80. MNXR1047_i, EC 1.11.1.6
   2 H2O + acetaldehyde ⇌ hydrogen peroxide + ethanol  (intracellular)
   Genes: MetaCyc_GHH3_545_MONOMER or MetaCyc_GHH3_1460_MONOMER

81. MNXR23435_i, EC 3.1.3.1
   ethanol + phosphate ⇌ ethyl phosphate(2-) + H2O  (intracellular)
   Genes: MetaCyc_GHH3_2364_MONOMER or MetaCyc_GHH3_3491_MONOMER

82. MNXR9226_i, EC 3.7.1.12
   H2O + cobalt-precorrin-5A ⇌ H(+) + cobalt-precorrin-5B + acetaldehyde  (intracellular)
   Genes: MetaCyc_GHH3_2219_MONOMER

83. MNXR9218_i, EC 2.1.1.195
   2 H(+) + S-adenosyl-L-homocysteine + cobalt-precorrin-6A ⇌ S-adenosyl-L-methionine + cobalt-precorrin-5B  (intracellular)
   Genes: MetaCyc_GHH3_2223_MONOMER

84. MNXR6043_i, EC 2.1.1.107
   S-adenosyl-L-homocysteine + precorrin-2(7-) ⇌ S-adenosyl-L-methionine + precorrin-1(8-)  (intracellular)
   Genes: MetaCyc_GHH3_2215_MONOMER or MetaCyc_GHH3_3534_MONOMER

85. S-adenosyl-L-methionine:uroporphyrinogen-III C-methyltransferase, EC 2.1.1.107
   H(+) + S-adenosyl-L-homocysteine + precorrin-1(8-) ⇌ S-adenosyl-L-methionine + uroporphyrinogen III(8-)  (intracellular)
   Genes: MetaCyc_GHH3_3543_MONOMER or MetaCyc_GHH3_2215_MONOMER or MetaCyc_GHH3_3534_MONOMER

86. MNXR5286_i, EC 2.1.1.107
   H(+) + 2 S-adenosyl-L-homocysteine + precorrin-2(7-) ⇌ 2 S-adenosyl-L-methionine + uroporphyrinogen III(8-)  (intracellular)
   Genes: MetaCyc_GHH3_2215_MONOMER or MetaCyc_GHH3_3534_MONOMER

87. MNXR57541_i, EC 2.1.1.221
   H(+) + S-adenosyl-L-homocysteine + N1-methylguanine9 in tRNA ⇌ guanine9 in tRNA + S-adenosyl-L-methionine  (intracellular)
   Genes: MetaCyc_GHH3_2769_MONOMER

88. MNXR57540_i, EC 2.1.1.228
   H(+) + S-adenosyl-L-homocysteine + N1-methylguanine37 in tRNA ⇌ guanine37 in tRNA + S-adenosyl-L-methionine  (intracellular)
   Genes: MetaCyc_GHH3_2769_MONOMER

89. MNXR9219_i, EC 2.1.1.196
   2 H(+) + S-adenosyl-L-methionine + cobalt-precorrin-7 ⇌ CO(2) + S-adenosyl-L-homocysteine + cobalt-precorrin-8x  (intracellular)
   Genes: MetaCyc_GHH3_2222_MONOMER

90. MNXR37818_i
   cobalt-precorrin-8x ⇌ cobyrinate  (intracellular)
   Genes: MetaCyc_GHH3_2224_MONOMER

91. MNXR63614_i, EC 6.3.5.11
   2 H2O + 2 ATP + 2 L-glutamine zwitterion + cobyrinate ⇌ 3 H(+) + 2 ADP + 2 L-glutamate + 2 phosphate + cob(II)yrinic acid a,c diamide(4-)  (intracellular)
   Genes: MetaCyc_GHH3_4082_MONOMER or MetaCyc_GHH3_1925_MONOMER or MetaCyc_GHH3_2218_MONOMER or MetaCyc_GHH3_2728_MONOMER or MetaCyc_GHH3_4033_MONOMER

92. MNXR62101_i, EC 1.16.8.1
   3 H(+) + flavin mononucleotide + 2 cob(I)yrinate a,c-diamide ⇌ FMNH2 + 2 cob(II)yrinic acid a,c diamide(4-)  (intracellular)

93. MNXR55404_i, EC 1.14.14.5
   H(+) + H2O + glycolaldehyde + flavin mononucleotide + HSO(3)(-) ⇌ 2-hydroxyethane-1-sulfonate + FMNH2 + dioxygen  (intracellular)
   Genes: MetaCyc_GHH3_276_MONOMER or MetaCyc_GHH3_992_MONOMER or MetaCyc_GHH3_2637_MONOMER or MetaCyc_GHH3_2644_MONOMER

94. MNXR55407_i, EC 1.14.14.5
   H(+) + butanal + H2O + flavin mononucleotide + HSO(3)(-) ⇌ FMNH2 + dioxygen + butane-1-sulfonate  (intracellular)
   Genes: MetaCyc_GHH3_276_MONOMER or MetaCyc_GHH3_992_MONOMER or MetaCyc_GHH3_2637_MONOMER or MetaCyc_GHH3_2644_MONOMER

95. nitrilotriacetate,FMNH2:oxygen oxidoreductase (glyoxylate-forming), EC 1.14.14.10
   H2O + ammoniodiacetate + flavin mononucleotide + glyoxylate ⇌ FMNH2 + dioxygen + nitrilotriacetate  (intracellular)
   Genes: MetaCyc_GHH3_268_MONOMER or MetaCyc_GHH3_273_MONOMER or MetaCyc_GHH3_3641_MONOMER or MetaCyc_GHH3_3656_MONOMER

96. MNXR23444_i, EC 1.14.99.40
   H(+) + NADH(2-) + FMNH2 + dioxygen ⇌ 5,6-dimethylbenzimidazole + D-erythrose 4-phosphate(2-) + unknown + NAD(+)  (intracellular)

97. 2-Propyn-1-al:NAD+ oxidoreductase, EC 1.2.1.3
   H2O + prop-2-ynal + NAD(+) ⇌ 2 H(+) + NADH(2-) + propynoate  (intracellular)
   Genes: Geoth_0268 or Geoth_0652 or Geoth_2974 or Geoth_3494

98. pyruvate:NAD+ 2-oxidoreductase (CoA-acetylating), EC 1.2.1.-, 1.2.1.51, 1.2.4.1, 1.8.1.4, 2.3.1.12
   CoA + pyruvate + NAD(+) ⇌ NADH(2-) + CO(2) + acetyl-CoA(4-)  (intracellular)
   Genes: Geoth_0237 or Geoth_0238 or Geoth_0239 or Geoth_1307 or Geoth_1595 or Geoth_1596 or Geoth_1597 or Geoth_1598 or Geoth_2366 or Geoth_2367 or Geoth_2368 or Geoth_2478 or Geoth_2479 or Geoth_2480 or Geoth_2860 or Geoth_2861 or Geoth_2862 or Geoth_2863 or Geoth_3895 or MetaCyc_GHH3_2908_MONOMER

99. Acetyl-CoA:carbon-dioxide ligase (ADP-forming), EC 6.4.1.2
   acetyl-CoA(4-) + Carboxybiotin-carboxyl-carrier protein ⇌ malonyl-CoA(5-) + Holo-[carboxylase]  (intracellular)
   Genes: Geoth_0895 or Geoth_0896 or Geoth_1278 or Geoth_1279 or Geoth_1782 or Geoth_1783

100. biotin-carboxyl-carrier-protein:carbon-dioxide ligase (ADP-forming), EC 6.3.4.14
   ATP + bicarbonate + Holo-[carboxylase] ⇌ Carboxybiotin-carboxyl-carrier protein + ADP + phosphate  (intracellular)
   Genes: Geoth_1279 or Geoth_1782 or Geoth_0895 or Geoth_0896 or Geoth_1278 or Geoth_1783

101. Tetrahydrosarcinapterin + Acetyl-CoA <=> 5-Methyl-H4SPT + CoA + CO, EC 2.3.1.-
   5,6,7,8-tetrahydrosarcinapterin + acetyl-CoA(4-) ⇌ 5-methyltetrahydrosarcinapterin(4-) + CoA + carbon monoxide(1+)  (intracellular)
   Genes: Geoth_1875 or Geoth_1876

102. MNXR63213_i, EC 2.3.1.174
   CoA + 3-oxoadipyl-CoA(5-) ⇌ acetyl-CoA(4-) + succinyl-CoA  (intracellular)
   Genes: MetaCyc_GHH3_1631_MONOMER

103. MNXR61480_i, EC 1.2.7.3
   CO(2) + 2 reduced ferredoxin + succinyl-CoA ⇌ CoA + 2 oxidized ferredoxin + 2-oxoglutarate  (intracellular)
   Genes: MetaCyc_GHH3_2666_MONOMER or MetaCyc_GHH3_2667_MONOMER

104. 2-Oxoglutarate dehydrogenase complex, EC 1.2.1.52, 1.2.4.2, 1.8.1.4, 2.3.1.61
   CoA + 2-oxoglutarate + NAD(+) ⇌ NADH(2-) + CO(2) + succinyl-CoA(5-)  (intracellular)
   Genes: Geoth_1307 or Geoth_1598 or Geoth_2618 or Geoth_2619 or Geoth_2860 or Geoth_2896 or Geoth_2897

105. 3-methyl-2-oxobutanoate:[dihydrolipoyllysine-residue (2-methylpropanoyl)transferase] lipoyllysine 2-oxidoreductase (decarboxylating, acceptor-2-methylpropanoylating), EC 1.2.4.4
   H(+) + 3-methyl-2-oxobutanoate + Enzyme N6-(lipoyl)lysine ⇌ CO(2) + [Dihydrolipoyllysine-residue (2-methylpropanoyl)transferase] S-(2-methylpropanoyl)dihydrolipoyllysine  (intracellular)
   Genes: Geoth_1308 or Geoth_1309

106. (S)-3-Methyl-2-oxopentanoate:[dihydrolipoyllysine-residue (2-methylpropanoyl)transferase] lipoyllysine 2-oxidoreductase (decarboxylating, acceptor-2-methylpropanoylating), EC 1.2.4.4
   H(+) + (S)-3-methyl-2-oxovalerate + Enzyme N6-(lipoyl)lysine ⇌ CO(2) + [Dihydrolipoyllysine-residue (2-methylpropanoyl)transferase] S-(2-methylbutanoyl)dihydrolipoyllysine  (intracellular)
   Genes: Geoth_1308 or Geoth_1309

107. 4-methyl-2-oxopentanoate:[dihydrolipoyllysine-residue (2-methylpropanoyl)transferase] lipoyllysine 2-oxidoreductase (decarboxylating, acceptor-2-methylpropanoylating), EC 1.2.4.4
   H(+) + 4-methyl-2-oxopentanoate + Enzyme N6-(lipoyl)lysine ⇌ CO(2) + [Dihydrolipoyllysine-residue (2-methylpropanoyl)transferase] S-(3-methylbutanoyl)dihydrolipoyllysine  (intracellular)
   Genes: Geoth_1308 or Geoth_1309

108. 2-oxoglutarate:[dihydrolipoyllysine-residue succinyltransferase]-lipoyllysine 2-oxidoreductase (decarboxylating, acceptor-succinylating), EC 1.2.4.2
   2 H(+) + 2-oxoglutarate + Enzyme N6-(lipoyl)lysine ⇌ CO(2) + [Dihydrolipoyllysine-residue succinyltransferase] S-succinyldihydrolipoyllysine  (intracellular)
   Genes: Geoth_1307 or Geoth_1598 or Geoth_2618 or Geoth_2619 or Geoth_2860 or Geoth_2896 or Geoth_2897

109. R09094
   H(+) + formate ⇌ CO(2) + H2  (intracellular)
   Genes: Geoth_3370 or MetaCyc_GHH3_1933_MONOMER

110. RXN-13158.c, EC 1.1.1.85
   NAD(+) + (2R,3S)-3-isopropylmalate(2-) ⇌ NADH(2-) + CO(2) + 4-methyl-2-oxopentanoate  (intracellular)
   Genes: Geoth_0983 or MetaCyc_GHH3_1019_MONOMER

111. MNXR61624_i, EC 1.2.1.-
   CoA + 4-methyl-2-oxopentanoate + NAD(+) ⇌ NADH(2-) + CO(2) + isovaleryl-CoA  (intracellular)
   Genes: MetaCyc_GHH3_1345_MONOMER

112. MNXR61993_i, EC 2.3.1.168
   a [apo BCAA dehydrogenase E2 protein] N6-S-[3-methylbutanoyl]dihydrolipoyl-L-lysine + CoA ⇌ an [apo BCAA dehydrogenase E2 protein] N6-dihydrolipoyl-L-lysine + isovaleryl-CoA  (intracellular)
   Genes: MetaCyc_GHH3_1347_MONOMER

113. MNXR37192_i, EC 2.3.1.168
   2-methylbutanoyl-CoA + an [apo BCAA dehydrogenase E2 protein] N6-dihydrolipoyl-L-lysine ⇌ [lipoamide acyltransferase] N6-S-[2-methylbutanoyl]dihydrolipoyl-L-lysine + CoA  (intracellular)
   Genes: MetaCyc_GHH3_1347_MONOMER

114. MNXR20554_i, EC 1.2.4.4
   (S)-3-methyl-2-oxovalerate + an [apo BCAA dehydrogenase E2 protein] N6-lipoyl-L-lysine ⇌ [lipoamide acyltransferase] N6-S-[2-methylbutanoyl]dihydrolipoyl-L-lysine + CO(2)  (intracellular)
   Genes: MetaCyc_GHH3_1345_MONOMER or MetaCyc_GHH3_1346_MONOMER

115. 3-methyl-2-oxobutanoate:NAD+ oxidoreductase (CoA-mehtylpropanoylating), EC 1.2.1.25
   CoA + 3-methyl-2-oxobutanoate + NAD(+) ⇌ NADH(2-) + CO(2) + isobutyryl-CoA  (intracellular)
   Genes: MetaCyc_GHH3_1346_MONOMER

116. (S)-3-methyl-2-oxopentanoate:NAD+ 2-oxidoreductase (CoA-methylbutanoylating), EC 1.2.1.-, 1.2.1.25
   CoA + (S)-3-methyl-2-oxovalerate + NAD(+) ⇌ NADH(2-) + CO(2) + 2-methylbutanoyl-CoA  (intracellular)
   Genes: MetaCyc_GHH3_2908_MONOMER

117. MNXR36760_i, EC 1.3.8.5
   an oxidized electron-transfer flavoprotein + 2-methylbutanoyl-CoA ⇌ a reduced electron-transfer flavoprotein + 2-methylbut-2-enoyl-CoA  (intracellular)

118. MNXR20180_i, EC 1.3.8.1
   crotonoyl-CoA(4-) + a reduced electron-transfer flavoprotein ⇌ an oxidized electron-transfer flavoprotein + butanoyl-CoA  (intracellular)
   Genes: MetaCyc_GHH3_579_MONOMER or MetaCyc_GHH3_1827_MONOMER or MetaCyc_GHH3_2394_MONOMER or MetaCyc_GHH3_2643_MONOMER or MetaCyc_GHH3_2939_MONOMER or MetaCyc_GHH3_3466_MONOMER or MetaCyc_GHH3_3934_MONOMER or MetaCyc_GHH3_3935_MONOMER